The Consensus Genome-Scale Metabolic Model of Yeast (hongzhonglu/digital_cell_course): Glutathione metabolism
Organism: Saccharomyces cerevisiae S288C
14 reactions and 23 genes.

1. hydrogen peroxide reductase (thioredoxin) (r_0552), EC 1.11.1.15
   H+ + hydrogen peroxide + TRX1 => 2 H2O + TRX1 disulphide  (peroxisome)
   Genes: (TRX2 and AHP1) or (TRX1 and AHP1)
   Evidence: PMID 14640681
   Note: MetaNetX ID curated (PR #220) | model.S(608,437) curated (PR #222)

2. thioredoxin (r_1037), EC 1.11.1.15
   H+ + hydrogen peroxide + TRX1 => 2 H2O + TRX1 disulphide  (nucleus)
   Genes: (TRX2 and DOT5) or (DOT5 and TRX1)
   Evidence: PMID 12730197
   Note: MetaNetX ID curated (PR #220) | model.S(607,795) curated (PR #222)

3. thioredoxin reductase (NADPH) (r_1038), EC 1.8.1.9
   NADPH + TRX1 disulphide => NADP(+) + TRX1  (cytoplasm)
   Genes: (TRR1 and TRX2) or (TRR1 and TRX1) or TRR1
   Note: alternative MetaNetX ID MNXR137353 (PR #220) | model.S(601,796) curated (PR #222)

4. Glutathione S-transferase 1 (EC 2.5.1.18) (GST-I) (r_4199)
   RX + glutathione <=> HX + R-S-glutathione  (endoplasmic reticulum)
   Genes: GTT1
   Note: added after new annotation (PR #142) | MetaNetX ID curated (PR #220)

5. L-cysteinylglycine dipeptidase (r_4214), EC 3.4.13.-
   H2O + L-cysteinylglycine <=> L-cysteine + L-glycine  (cytoplasm)
   Genes: DUG1
   Note: added after new annotation (PR #142)

6. gamma-glutamylcysteine synthetase (r_0460), EC 6.3.2.2
   ATP + L-cysteine + L-glutamate => ADP + H+ + L-gamma-glutamyl-L-cysteine + phosphate  (cytoplasm)
   Genes: GSH1

7. Cys-Gly metallodipeptidase DUG1 (EC 3.4.13.-) (Deficient in utilization of glutathione protein 1) (GSH degradosomal complex subunit DUG1) (r_4215)
   H2O + R-S-Cysteinylglycine <=> L-glycine + S-Substituted L-cysteine  (cytoplasm)
   Genes: DUG1
   Note: added after new annotation (PR #142)

8. S-adenosylmethioninamine:cadaverine 3-aminopropyltransferase (r_4752), EC 2.5.1.16
   S-adenosylmethioninamine + cadaverine => 5'-S-methyl-5'-thioadenosine + H+ + aminopropylcadaverine  (cytoplasm)
   Genes: SPE3 or SPE4
   Note: New rxns from databases curation (PR #304)

9. glutathione oxidoreductase (r_0481), EC 1.8.1.7
   glutathione disulfide + H+ + NADPH => 2 glutathione + NADP(+)  (cytoplasm)
   Genes: (GRX1 and GLR1) or (GRX3 and GLR1) or (GRX2 and GLR1) or (GRX4 and GLR1)

10. glutathione peridoxase (r_0483), EC 1.11.1.15, 1.11.1.9
   2 glutathione + hydrogen peroxide => glutathione disulfide + 2 H2O  (cytoplasm)
   Genes: URE2 or GPX2 or GRX1 or GRX2 or HYR1 or GPX1
   Note: rxnDirection curated (PR #227)

11. glutathione oxidoreductase (r_0482), EC 1.8.1.7
   glutathione disulfide + H+ + NADPH => 2 glutathione + NADP(+)  (mitochondrion)
   Genes: GRX5 and GLR1
   Evidence: PMID 14672937

12. glutathione peroxidase, mitochondria (r_0484)
   2 glutathione + hydrogen peroxide => glutathione disulfide + 2 H2O  (mitochondrion)
   Genes: GRX5
   Evidence: PMID 12138088
   Note: rxnDirection curated (PR #227)

13. hydrogen peroxide reductase (thioredoxin) (r_0551), EC 1.11.1.15
   H+ + hydrogen peroxide + TRX1 => 2 H2O + TRX1 disulphide  (mitochondrion)
   Genes: PRX1 and TRX3
   Evidence: PMID 10821871
   Note: MetaNetX ID curated (PR #220) | model.S(606,436) curated (PR #222)

14. thioredoxin reductase (NADPH) (r_1039), EC 1.8.1.7, 1.8.1.9
   NADPH + TRX1 disulphide => NADP(+) + TRX1  (mitochondrion)
   Genes: (TRX3 and TRR2) or (TRX3 and GLR1)
   Evidence: PMID 15701801
   Note: alternative MetaNetX ID MNXR137353 (PR #220) | model.S(606,797) curated (PR #222)

Genes: GSH1, GRX1, GLR1, GRX3, GRX2, GRX4, GRX5, URE2, GPX2, HYR1, GPX1, PRX1, TRX3, TRX2, AHP1, TRX1, DOT5, TRR1, TRR2, GTT1, DUG1, SPE3, SPE4